Arginine and proline metabolism in Lactobacillus helveticus
Subsystem of Lactobacillus helveticus strain MB2-1 (Tjmoutinho/Lactobacillus), a genome-scale metabolic model of Lactobacillus helveticus. It holds 9 reactions and 12 genes.
The model file names no subsystems; reactions are grouped by the subsystem or pathway that their identifiers have in BiGG, VMH, KEGG or MetaCyc, so a group may be only a fragment of its pathway.

1. L-ornithine carboxy-lyase (putrescine-forming) (rxn00470_c), EC 4.1.1.17
   Ornithine + H+ => CO2 + Putrescine  (cytosol)
   Genes: (1587_._23_._peg_._1230 or 1587_._23_._peg_._2138) or 1587_._23_._peg_._975

2. L-glutamate 5-semialdehyde dehydratase (spontaneous) (rxn02374_c)
   L-Glutamate5-semialdehyde => H2O + H+ + 1-Pyrroline-5-carboxylate  (cytosol)

3. gamma-glutamyl-gamma aminobutyric acid dehydrogenase (rxn05127_c), EC 1.2.1.-
   H2O + NADP + gamma-glutamyl-gamma-butyraldehyde => NADPH + 2 H+ + gamma-Glutamyl-GABA  (cytosol)
   Genes: 1587_._23_._peg_._982 or 1587_._23_._peg_._983 or 1587_._23_._peg_._984

4. L-Arginine iminohydrolase (rxn00395_c), EC 3.5.3.6
   H2O + L-Arginine => NH3 + Citrulline  (cytosol)
   Genes: (1587_._23_._peg_._1571 or 1587_._23_._peg_._1572 or 1587_._23_._peg_._1573) or (1587_._23_._peg_._1571 or 1587_._23_._peg_._1572 or 1587_._23_._peg_._1573)

5. 4-Guanidinobutanamide amidohydrolase (rxn02275_c), EC 3.5.1.4
   H2O + 4-Guanidinobutanamide => NH3 + 4-Guanidinobutanoate  (cytosol)
   Genes: 1587_._23_._peg_._596

6. 4-aminobutanal:NAD+ 1-oxidoreductase (rxn01851_c), EC 1.2.1.-, 1.2.1.19, 1.2.1.3
   H2O + NAD + 4-Aminobutanal => NADH + 2 H+ + GABA  (cytosol)
   Genes: 1587_._23_._peg_._982 or 1587_._23_._peg_._983 or 1587_._23_._peg_._984

7. rxn05126 (rxn05126_c), EC 1.2.1.-
   H2O + NAD + gamma-glutamyl-gamma-butyraldehyde => NADH + 2 H+ + gamma-Glutamyl-GABA  (cytosol)
   Genes: 1587_._23_._peg_._982 or 1587_._23_._peg_._983 or 1587_._23_._peg_._984

8. N2-succinyl-L-arginine iminohydrolase (decarboxylating) (rxn02927_c), EC 2.6.1.69, 3.5.3.23
   2 H2O + 2 H+ + N2-Succinyl-L-arginine => CO2 + 2 NH3 + N2-Succinyl-L-ornithine  (cytosol)
   Genes: 1587_._23_._peg_._1571 or 1587_._23_._peg_._1572 or 1587_._23_._peg_._1573

9. Carbamoyl-phosphate:L-ornithine carbamoyltransferase (rxn01019_c), EC 2.1.3.3
   Ornithine + Carbamoylphosphate => Phosphate + H+ + Citrulline  (cytosol)
   Genes: 1587_._23_._peg_._1568 or 1587_._23_._peg_._1569

Genes: 1587_._23_._peg_._1230, 1587_._23_._peg_._2138, 1587_._23_._peg_._975, 1587_._23_._peg_._982, 1587_._23_._peg_._983, 1587_._23_._peg_._984, 1587_._23_._peg_._1571, 1587_._23_._peg_._1572, 1587_._23_._peg_._1573, 1587_._23_._peg_._596, 1587_._23_._peg_._1568, 1587_._23_._peg_._1569